Carbon fixation in photosynthetic organisms in Candidatus Gastranaerophilales bacterium HUM_14
Subsystem of 1916227.0 (lanl/friendlyNets), a genome-scale metabolic model of Candidatus Gastranaerophilales bacterium HUM_14. It holds 3 reactions and 3 genes.
The model file names no subsystems; reactions are grouped by the subsystem or pathway that their identifiers have in BiGG, VMH, KEGG or MetaCyc, so a group may be only a fragment of its pathway.

1. Sedoheptulose 1,7-bisphosphate D-glyceraldehyde-3-phosphate-lyase, EC 4.1.2.-, 4.1.2.13
   Sedoheptulose 1,7-bisphosphate <=> D-Erythrose4-phosphate + Glycerone-phosphate  (cytosol)
   Genes: DAB05335.1

2. D-Fructose 6-phosphate:D-glyceraldehyde-3-phosphate glycolaldehyde transferase, EC 2.2.1.1
   D-fructose-6-phosphate + Glyceraldehyde3-phosphate <=> D-Xylulose5-phosphate + D-Erythrose4-phosphate  (cytosol)
   Genes: DAB05157.1 or DAB05589.1

3. Sedoheptulose 1,7-bisphosphate 1-phosphohydrolase, EC 3.1.3.11, 3.1.3.37
   H2O + Sedoheptulose 1,7-bisphosphate => Phosphate + Sedoheptulose7-phosphate  (cytosol)

Genes: DAB05335.1, DAB05157.1, DAB05589.1